Central Metabolism in an organism or community that the file does not name
Subsystem of W290_S156.asm1 (Gibbons-Lab/2023_cdiff_venturelli), a genome-scale metabolic model of an organism or community that the file does not name. It holds 4 reactions and 2 genes.
The model file names no subsystems; reactions are grouped by the subsystem or pathway that their identifiers have in BiGG, VMH, KEGG or MetaCyc, so a group may be only a fragment of its pathway.

- (S)-2-Acetolactate + H+ + 0.5 O2 => CO2 + Diacetyl + H2O in the cytosol. Oxidative decarboxylation of acetolacate chemical, no gene assigned.
- Butanoyl-CoA <=> Isobutyryl-CoA in the cytosol. Isobutyryl-CoA mutase (EC 5.4.99.13), no gene assigned.
- ATP + Phosphate + Pyruvate => AMP + H+ + Phosphoenolpyruvate + Diphosphate in the cytosol. Pyruvate,phosphate dikinase. (EC 2.7.9.1), encoded by W290_S156_k141_103_187 or W290_S156_k141_153_113.
- Vinylacetyl-CoA <=> Crotonoyl-CoA in the cytosol. Vinylacetyl-CoA Delta-isomerase (EC 5.3.3.3), no gene assigned.

Genes: W290_S156_k141_103_187, W290_S156_k141_153_113